1965587.0 (lanl/friendlyNets): Pentose phosphate pathway
Organism: Anaeromassilibacillus sp. An200
12 reactions and 16 genes.
The model file names no subsystems; reactions are grouped by the subsystem or pathway that their identifiers have in BiGG, VMH, KEGG or MetaCyc, so a group may be only a fragment of its pathway.

reaction | equation | compartment | EC | gene rule | PMID
rxn00772_c0: ATP:D-ribose 5-phosphotransferase | D-Ribose + ATP -> ADP + H+ + ribose-5-phosphate | cytosol | 2.7.1.15 | WP_087242525.1 or WP_087238227.1 | -
rxn00777_c0: D-ribose-5-phosphate aldose-ketose-isomerase | ribose-5-phosphate <-> D-Ribulose5-phosphate | cytosol | 5.3.1.6 | WP_087240813.1 | -
rxn01116_c0: D-Ribulose-5-phosphate 3-epimerase | D-Ribulose5-phosphate <-> D-Xylulose5-phosphate | cytosol | 5.1.3.1 | WP_087240694.1 | -
rxn01200_c0: Sedoheptulose-7-phosphate:D-glyceraldehyde-3-phosphate glycolaldehyde transferase | Glyceraldehyde3-phosphate + Sedoheptulose7-phosphate <-> ribose-5-phosphate + D-Xylulose5-phosphate | cytosol | 2.2.1.1 | WP_087239142.1 or WP_087241149.1 or WP_087238794.1 or WP_087238797.1 or WP_087239140.1 | -
rxn00770_c0: ATP:D-ribose-5-phosphate diphosphotransferase | ATP + ribose-5-phosphate <-> AMP + H+ + PRPP | cytosol | 2.7.6.1 | WP_087242323.1 or WP_087240100.1 | -
rxn00778_c0: D-Ribose 1,5-phosphomutase | Ribose 1-phosphate <-> ribose-5-phosphate | cytosol | 5.4.2.2, 5.4.2.7 | WP_087242831.1 | -
rxn01123_c0: ATP:2-dehydro-3-deoxy-D-gluconate 6-phosphotransferase | ATP + 2-keto-3-deoxygluconate -> ADP + H+ + 2-Keto-3-deoxy-6-phosphogluconate | cytosol | 2.7.1.178, 2.7.1.45 | WP_087241980.1 | -
rxn03884_c0: 2-dehydro-3-deoxy-D-gluconate-6-phosphate D-glyceraldehyde-3-phosphate-lyase | 2-Keto-3-deoxy-6-phosphogluconate <-> Pyruvate + Glyceraldehyde3-phosphate | cytosol | 4.1.2.-, 4.1.2.14 | WP_087241982.1 | -
rxn01986_c0: 2-Deoxy-D-ribose 1-phosphate 1,5-phosphomutase | deoxyribose-1-phosphate <-> deoxyribose-5-phosphate | cytosol | 5.4.2.7 | WP_087242831.1 | -
rxn01987_c0: Deoxyribokinase | ADP + H+ + deoxyribose-5-phosphate <-> Thyminose + ATP | cytosol | 2.7.1.15 | WP_087242525.1 or WP_087238227.1 | -
rxn01275_c0: ATP:D-Gluconate 6-phosphotransferase | GLCN + ATP -> 6-Phospho-D-gluconate + ADP + H+ | cytosol | 2.7.1.12 | WP_087237978.1 or WP_087237994.1 | -
rxn01333_c0: sedoheptulose-7-phosphate:D-glyceraldehyde-3-phosphate glyceronetransferase | D-fructose-6-phosphate + D-Erythrose4-phosphate -> Glyceraldehyde3-phosphate + Sedoheptulose7-phosphate | cytosol | 2.2.1.2 | - | -

Genes: WP_087241982.1, WP_087240813.1, WP_087242525.1, WP_087238227.1, WP_087241980.1, WP_087240694.1, WP_087242831.1, WP_087242323.1, WP_087240100.1, WP_087239142.1, WP_087241149.1, WP_087238794.1, WP_087238797.1, WP_087239140.1, WP_087237978.1, WP_087237994.1